One subsystem of Mada85 (Talon-Jost/SynCom), a genome-scale metabolic model of an organism or community that the file does not name: 7 reactions and 6 genes.

reaction | equation | compartment | EC | gene rule | PMID
Ferulate:CoA ligase (AMP-forming) | ATP + CoA + Ferulate -> PPi + H+ + AMP + Feruloyl-CoA | cytosol | 6.2.1.34 | gnl_DSMZ_unitig_0_quiver_consensus_1603439_1601883 or gnl_DSMZ_unitig_0_quiver_consensus_230616_232151 or gnl_DSMZ_unitig_0_quiver_consensus_3286444_3284924 or gnl_DSMZ_unitig_0_quiver_consensus_516688_518130 or gnl_DSMZ_unitig_0_quiver_consensus_912823_911351 | -
coniferyl alcohol:NADP+ oxidoreductase | NADP + Coniferol <-> H+ + NADPH + Ferulaldehyde | cytosol | 1.1.1.195, 1.1.1.194 | gnl_DSMZ_unitig_0_quiver_consensus_3198510_3197482 | -
cinnamyl-alcohol:NADP+ oxidoreductase | H+ + NADPH + Cinnamaldehyde <-> NADP + Styrylcarbinol | cytosol | 1.1.1.195 | gnl_DSMZ_unitig_0_quiver_consensus_3198510_3197482 | -
Sinapyl alcohol:NADP+ oxidoreductase | H+ + NADPH + Sinapaldehyde <-> NADP + Sinapyl alcohol | cytosol | 1.1.1.195 | gnl_DSMZ_unitig_0_quiver_consensus_3198510_3197482 | -
4-Coumaryl alcohol:NADP+ oxidoreductase | H+ + NADPH + p-Coumaraldehyde <-> NADP + p-Coumaryl alcohol | cytosol | 1.1.1.195 | gnl_DSMZ_unitig_0_quiver_consensus_3198510_3197482 | -
cinnamyl-alcohol:NADP+ oxidoreductase | H+ + NADPH + 5-Hydroxyconiferaldehyde <-> NADP + 5-Hydroxyconiferyl alcohol | cytosol | 1.1.1.195 | gnl_DSMZ_unitig_0_quiver_consensus_3198510_3197482 | -
cinnamyl-alcohol:NADP+ oxidoreductase | H+ + NADPH + Caffeyl aldehyde <-> NADP + Caffeyl alcohol | cytosol | 1.1.1.195 | gnl_DSMZ_unitig_0_quiver_consensus_3198510_3197482 | -

Genes: gnl_DSMZ_unitig_0_quiver_consensus_1603439_1601883, gnl_DSMZ_unitig_0_quiver_consensus_230616_232151, gnl_DSMZ_unitig_0_quiver_consensus_3286444_3284924, gnl_DSMZ_unitig_0_quiver_consensus_516688_518130, gnl_DSMZ_unitig_0_quiver_consensus_912823_911351, gnl_DSMZ_unitig_0_quiver_consensus_3198510_3197482

Subsystem: phenylpropanoid biosynthesis